One subsystem of C_acetobutylicum (DriesClose/Validation-PaRMMoSaHN), a genome-scale metabolic model of an organism or community that the file does not name: 6 reactions and 6 genes.

reaction | equation | compartment | EC | gene rule | PMID
ATP:2-dehydro-3-deoxy-D-gluconate 6-phosphotransferase | ATP + 2-keto-3-deoxygluconate → H+ + ADP + 2-Keto-3-deoxy-6-phosphogluconate | cytosol | 2.7.1.178, 2.7.1.45 | BCPNCO_02205 | -
2-dehydro-3-deoxy-D-gluconate-6-phosphate D-glyceraldehyde-3-phosphate-lyase | 2-Keto-3-deoxy-6-phosphogluconate ⇌ Pyruvate + Glyceraldehyde3-phosphate | cytosol | 4.1.2.55, 4.1.2.14 | BCPNCO_15195 | -
2-dehydro-3-deoxy-D-galactonate-6-phosphate D-glyceraldehyde-3-phosphate-lyase (pyruvate-forming) | 2-Dehydro-3-deoxy-D-galactonate 6-phosphate ⇌ Pyruvate + Glyceraldehyde3-phosphate | cytosol | 4.1.2.55, 4.1.2.14 | BCPNCO_15195 | -
D-4-Hydroxy-2-oxoglutarate glyoxylate-lyase | (2R)-2-hydroxy-4-oxopentanedioate ⇌ Pyruvate + Glyoxalate | cytosol | 4.1.2.55, 4.1.2.14 | BCPNCO_13535 | -
2-Dehydro-3-deoxy-D-gluconate:NAD+ 5-oxidoreductase | NAD + 2-keto-3-deoxygluconate ⇌ H+ + NADH + 2,5-Diketo-3-deoxy-D-gluconate | cytosol | 1.1.1.125 | BCPNCO_02035 or BCPNCO_13265 or BCPNCO_18240 | -
ATP:2-dehydro-3-deoxy-D-gluconate 6-phosphotransferase | ATP + 2-keto-3-deoxygluconate → H+ + ADP + 2-Dehydro-3-deoxy-D-galactonate 6-phosphate | cytosol | 2.7.1.178, 2.7.1.45 | BCPNCO_02205 | -

Genes: BCPNCO_15195, BCPNCO_02205, BCPNCO_02035, BCPNCO_13265, BCPNCO_18240, BCPNCO_13535

Subsystem: 3,6-anhydro-alpha-L-galactopyranose degradation